SRR9275443.asm1 (Gibbons-Lab/2021_microbiome_course_data): Citric Acid Cycle
Organism: an organism or community that the file does not name
13 reactions and 16 genes.
The model file names no subsystems; reactions are grouped by the subsystem or pathway that their identifiers have in BiGG, VMH, KEGG or MetaCyc, so a group may be only a fragment of its pathway.

reaction | equation | compartment | EC | gene rule | PMID
FRD | FADH2 + Fumarate => FAD + Succinate | cytosol | 1.3.5.1 | k141_4_15 or (k141_4_15 and k141_4_16) | -
SUCOAS: Succinyl-CoA synthetase (ADP-forming) | ATP + CoA + Succinate <=> ADP + Phosphate + Succinyl-CoA | cytosol | 6.2.1.5 | k141_24_26 and k141_24_27 | -
FRD2: Fumarate reductase | Fumarate + Menaquinol 8 => Menaquinone 8 + Succinate | cytosol | - | k141_28_77 or k141_4_15 or (k141_4_15 and k141_4_16) | -
FRD3: Fumarate reductase | 2-Demethylmenaquinol 8 + Fumarate => 2-Demethylmenaquinone 8 + Succinate | cytosol | 1.3.99.1 | k141_28_77 or k141_4_15 or (k141_4_15 and k141_4_16) | -
FUM: Fumarase | Fumarate + H2O <=> L-Malate | cytosol | 4.2.1.2 | k141_66_12 | -
MDH: Malate dehydrogenase | L-Malate + NAD+ <=> H+ + NADH + Oxaloacetate | cytosol | 1.1.1.299, 1.1.1.37 | k141_10_53 or k141_28_17 | -
CS: Citrate synthase | Acetyl-CoA + H2O + Oxaloacetate => Citrate + CoA + H+ | cytosol | 2.3.3.1, 2.3.3.16, 2.3.3.3 | k141_43_6 | -
ACONT: Aconitate hydratase | Citrate <=> Isocitrate | cytosol | 4.2.1.3 | k141_18_27 or k141_28_97 or (k141_18_27 and k141_18_28) | -
ACONTb: Aconitase (half-reaction B, Isocitrate hydro-lyase) | Cis-Aconitate + H2O <=> Isocitrate | cytosol | 4.2.1.3 | k141_18_27 or k141_28_97 | -
ICDHyr: Isocitrate dehydrogenase (NADP) | Isocitrate + NADP+ <=> 2-Oxoglutarate + CO2 + NADPH | cytosol | 1.1.1.42 | k141_20_16 or k141_42_14 | -
AKGDH: 2-Oxogluterate dehydrogenase | 2-Oxoglutarate + CoA + NAD+ => CO2 + NADH + Succinyl-CoA | cytosol | 1.2.1.52, 1.2.4.2, 1.8.1.4, 2.3.1.61 | k141_19_116 or k141_56_108 | -
ACONTa: Aconitase (half-reaction A, Citrate hydro-lyase) | Citrate <=> Cis-Aconitate + H2O | cytosol | 4.2.1.3 | k141_18_27 or k141_28_97 | -
SUCD1: Succinate dehydrogenase | FADH2 + Fumarate => FAD + Succinate | cytosol | 1.3.5.1 | k141_4_15 or (k141_4_15 and k141_4_16) | -

Genes: k141_18_27, k141_28_97, k141_18_28, k141_19_116, k141_56_108, k141_43_6, k141_4_15, k141_4_16, k141_28_77, k141_66_12, k141_20_16, k141_42_14, k141_10_53, k141_28_17, k141_24_26, k141_24_27